# beta-Lactam resistance - Chlamydia trachomatis L2b/Ams1
KEGG pathway ctrm01501
Organism: Chlamydia trachomatis L2b/Ams1 (Prokaryotes > Bacteria > Chlamydiota > Chlamydia)
The steps and any description are KEGG's general ones. This genome's genes are matched to them by orthology.
Class: Human Diseases > Drug resistance: antimicrobial

Interactions and regulation (reference wiring, genes placed by orthology)
- Key: -> activation, -| inhibition, => induced expression, =| repressed expression, --- binding, -+- dissociation, ..> indirect effect, -/- lost interaction, ... state change.
- beta-Lactam antibiotics -| L2BAMS1_00275 [ftsI]
- beta-Lactam antibiotics -> L2BAMS1_00199 [oppA] group (L2BAMS1_00199 [oppA], L2BAMS1_00200 [oppB], L2BAMS1_00201 [oppC], L2BAMS1_00203 [oppD], L2BAMS1_00202 [oppF]) (indirect effect)

Genes
- L2BAMS1_00199: oligopeptide ABC transporter substrate-binding protein OppA [K15580]
- L2BAMS1_00200: oligopeptide transporter permease [K15581]
- L2BAMS1_00201: oligopeptide ABC transporter permease OppC [K15582]
- L2BAMS1_00203: dipeptide transporter ATP-binding subunit [K15583]
- L2BAMS1_00202: oligopeptide transporter ATP-binding component [K10823]
- L2BAMS1_00275: peptidoglycan synthase FtsI [K03587; EC 3.4.16.4]
